SRR9220676.asm1 (Gibbons-Lab/2021_microbiome_course_data): Folate Metabolism
Organism: an organism or community that the file does not name
16 reactions and 15 genes.
The model file names no subsystems; reactions are grouped by the subsystem or pathway that their identifiers have in BiGG, VMH, KEGG or MetaCyc, so a group may be only a fragment of its pathway.

1. Alkaline phosphatase  Dihydroneopterin (AKP1), EC 3.1.3.1
   2-Amino-4-hydroxy-6-(erythro-1,2,3-trihydroxypropyl)dihydropteridine triphosphate + 3 H2O => Dihydroneopterin + 2 H+ + 3 Phosphate  (cytosol)
   Genes: k141_87_61

2. Folate reductase (FOLR2), EC 1.5.1.3
   Folate + NADPH + H+ => 7,8-Dihydrofolate + NADP+  (cytosol)
   Genes: k141_123_20

3. Formimidoyltransferase cyclodeaminase reversible (FTCD), EC 4.3.1.4
   5-Formiminotetrahydrofolate + 2 H+ => 5,10-Methenyltetrahydrofolate + Ammonium  (cytosol)
   Genes: k141_84_54

4. Methenyltetrahydrofolate cyclohydrolase (MTHFC), EC 1.5.1.15, 3.5.4.9
   H2O + 5,10-Methenyltetrahydrofolate <=> 10-Formyltetrahydrofolate + H+  (cytosol)
   Genes: k141_84_53 or k141_84_54 or k141_84_56 or k141_87_73

5. Formyltetrahydrofolate deformylase (FTHFD), EC 3.5.1.10
   10-Formyltetrahydrofolate + H2O => Formate + H+ + 5,6,7,8-Tetrahydrofolate  (cytosol)
   Genes: k141_122_7

6. Formate-tetrahydrofolate ligase (FTHFLi), EC 6.3.4.3
   ATP + Formate + 5,6,7,8-Tetrahydrofolate => 10-Formyltetrahydrofolate + ADP + Phosphate  (cytosol)
   Genes: k141_84_56 or k141_87_73

7. Glycine Cleavage System (GLYCL), EC 1.4.4.2, 1.8.1.4, 2.1.2.10
   Glycine + NAD+ + 5,6,7,8-Tetrahydrofolate => CO2 + 5,10-Methylenetetrahydrofolate + NADH + Ammonium  (cytosol)
   Genes: k141_123_299 or k141_140_13

8. Methylenetetrahydrofolate dehydrogenase (NADP) (MTHFD), EC 1.5.1.5
   5,10-Methylenetetrahydrofolate + NADP+ <=> 5,10-Methenyltetrahydrofolate + NADPH  (cytosol)
   Genes: k141_84_53 or k141_84_56

9. Methenyltetrahydrofolate cyclohydrolase (MTHFC_1), EC 1.5.1.15, 3.5.4.9
   H2O + 5,10-Methenyltetrahydrofolate => 10-Formyltetrahydrofolate + H+  (cytosol)
   Genes: k141_84_53

10. Methylenetetrahydrofolate dehydrogenase  NAD (MTHFD2i), EC 1.5.1.15
   5,10-Methylenetetrahydrofolate + NAD+ => 5,10-Methenyltetrahydrofolate + NADH  (cytosol)
   Genes: k141_84_53

11. 5,10-methylenetetrahydrofolate reductase (NADH) (MTHFR2), EC 1.5.1.20
   2 H+ + 5,10-Methylenetetrahydrofolate + NADH => 5-Methyltetrahydrofolate + NAD+  (cytosol)
   Genes: k141_105_325

12. 5 10 methylenetetrahydrofolatereductase  NADPH (MTHFR3), EC 1.5.1.20
   2 H+ + 5,10-Methylenetetrahydrofolate + NADPH => 5-Methyltetrahydrofolate + NADP+  (cytosol)
   Genes: k141_105_325

13. 5 formethyltetrahydrofolate cyclo ligase (FTHFCL), EC 6.3.3.2
   5-Formyltetrahydrofolate + ATP => ADP + 5,10-Methenyltetrahydrofolate + Phosphate  (cytosol)
   Genes: k141_123_524

14. Glycolaldehyde dehydrogenase (GCALDD), EC 1.2.1.21
   Glycolaldehyde + H2O + NAD+ => Glycolate + 2 H+ + NADH  (cytosol)
   Genes: k141_87_45

15. 2-amino-4-hydroxy-6-hydroxymethyldihydropteridine diphosphokinase (HPPK)
   2 Amino 4 hydroxy 6 hydroxymethyl 7 8 dihydropteridine + ATP => 2 Amino 4 hydroxy 6 hydroxymethyl 7 8 dihydropteridine diphosphate + AMP + H+  (cytosol)
   Genes: k141_123_160 or k141_123_161 or k141_123_163

16. Dihydropteroate synthase (FOLD3), EC 2.5.1.15
   2 Amino 4 hydroxy 6 hydroxymethyl 7 8 dihydropteridine diphosphate + 4-Aminobenzoate => Dihydropteroate + Diphosphate  (cytosol)
   Genes: k141_123_161